Pathway: Ubiquinone and other terpenoid-quinone biosynthesis - Vibrio parahaemolyticus O1:Kuk FDA_R31
KEGG pathway vpf00130
Organism: Vibrio parahaemolyticus O1:Kuk FDA_R31 (Prokaryotes > Bacteria > other Gammaproteobacteria > Vibrio)
Genes are placed on KEGG's reference pathway by orthology. The organism may not use every step.
Class: Metabolism > Metabolism of cofactors and vitamins

Ubiquinone (UQ), also called coenzyme Q, and plastoquinone (PQ) are electron carriers in oxidative phosphorylation and photosynthesis, respectively. The quinoid nucleus of ubiquinone is derived from the shikimate pathway; 4-hydroxybenzoate is directly formed from chorismate in bacteria, while it can be formed from either chorismate or tyrosine in yeast. The following biosynthesis of terpenoid moiety involves reactions of prenylation, decarboxylation, and three hydroxylations alternating with three methylations. The order of these reactions are somewhat different between bacteria and yeast. Phylloquinone (vitamin K1), menaquinone (vitamin K2), and tocopherol (vitamin E) are fat-soluble vitamins. Phylloquinone is a compound present in all photosynthetic plants serving as a cofactor for photosystem I-mediated electron transport. Menaquinone is an obligatory component of the electron-transfer pathway in bacteria.

Menaquinone biosynthesis, chorismate (+ polyprenyl-PP) => menaquinol (module M00116, complete in this genome)
1. Chorismate <=> Isochorismate (R01717, EC 5.4.4.2). Catalysed by menaquinone-specific isochorismate synthase: M634_06650.
2. Isochorismate => 2-Succinyl-5-enolpyruvyl-6-hydroxy-3-cyclohexene-1-carboxylate. Isochorismate + 2-Oxoglutarate <=> 2-Succinyl-5-enolpyruvyl-6-hydroxy-3-cyclohexene-1-carboxylate + CO2 (R08165, EC 2.2.1.9). Catalysed by 2-succinyl-5-enolpyruvyl-6-hydroxy-3-cyclohexene-1-carboxylate synthase: M634_06655.
3. 2-Succinyl-5-enolpyruvyl-6-hydroxy-3-cyclohexene-1-carboxylate => (1R,6R)-6-Hydroxy-2-succinylcyclohexa-2,4-diene-1-carboxylate. 2-Succinyl-5-enolpyruvyl-6-hydroxy-3-cyclohexene-1-carboxylate <=> (1R,6R)-6-Hydroxy-2-succinylcyclohexa-2,4-diene-1-carboxylate + Pyruvate (R08166, EC 4.2.99.20). Catalysed by 2-succinyl-6-hydroxy-2,4-cyclohexadiene-1-carboxylate synthase: M634_06660.
4. (1R,6R)-6-Hydroxy-2-succinylcyclohexa-2,4-diene-1-carboxylate => 2-Succinylbenzoate. 2-Succinylbenzoate + H2O <=> (1R,6R)-6-Hydroxy-2-succinylcyclohexa-2,4-diene-1-carboxylate (R04031, EC 4.2.1.113). Catalysed by o-succinylbenzoate synthase: M634_06670.
5. 2-Succinylbenzoate => 2-Succinylbenzoyl-CoA. ATP + 2-Succinylbenzoate + CoA <=> AMP + Diphosphate + 2-Succinylbenzoyl-CoA (R04030, EC 6.2.1.26). Catalysed by o-succinylbenzoate---CoA ligase: M634_06675.
6. 2-Succinylbenzoyl-CoA <=> 1,4-Dihydroxy-2-naphthoyl-CoA. 2-Succinylbenzoyl-CoA <=> 1,4-Dihydroxy-2-naphthoyl-CoA + H2O (R07263, EC 4.1.3.36). Catalysed by naphthoate synthase: M634_06665.
7. 1,4-Dihydroxy-2-naphthoyl-CoA => 1,4-Dihydroxy-2-naphthoate. 1,4-Dihydroxy-2-naphthoyl-CoA + H2O <=> 1,4-Dihydroxy-2-naphthoate + CoA (R07262, EC 3.1.2.28). Catalysed by 1,4-dihydroxy-2-naphthoyl-CoA hydrolase: M634_22280.
8. 1,4-Dihydroxy-2-naphthoate + all-trans-Polyprenyl diphosphate => Demethylmenaquinol. all-trans-Polyprenyl diphosphate + 1,4-Dihydroxy-2-naphthoate <=> Demethylmenaquinol + Diphosphate + CO2 (R10757, EC 2.5.1.74). Catalysed by 1,4-dihydroxy-2-naphthoate polyprenyltransferase: M634_03235.
9. Demethylmenaquinol => Menaquinol. Demethylmenaquinol + S-Adenosyl-L-methionine <=> Menaquinol + S-Adenosyl-L-homocysteine (R09736, EC 2.1.1.163). Catalysed by demethylmenaquinone methyltransferase / 2-methoxy-6-polyprenyl-1,4-benzoquinol methylase: ubiE (M634_02480).

Ubiquinone biosynthesis, prokaryotes, chorismate (+ polyprenyl-PP) => ubiquinol (module M00117, complete in this genome)
1. Chorismate <=> 4-Hydroxybenzoate. 4-Hydroxybenzoate + Pyruvate <=> Chorismate (R01302, EC 4.1.3.40). Catalysed by chorismate lyase: M634_01270.
2. 4-Hydroxybenzoate + all-trans-Polyprenyl diphosphate => 4-Hydroxy-3-polyprenylbenzoate. all-trans-Polyprenyl diphosphate + 4-Hydroxybenzoate <=> 4-Hydroxy-3-polyprenylbenzoate + Diphosphate (R05000, EC 2.5.1.39). Catalysed by 4-hydroxybenzoate polyprenyltransferase: ubiA (M634_01265).
3. 4-Hydroxy-3-polyprenylbenzoate => 2-Polyprenylphenol. 2-Polyprenylphenol + CO2 <=> 4-Hydroxy-3-polyprenylbenzoate (R04985, EC 4.1.1.98). Catalysed by 4-hydroxy-3-polyprenylbenzoate decarboxylase: M634_01525; flavin prenyltransferase: M634_03560.
4. 2-Polyprenylphenol => 2-Polyprenyl-6-hydroxyphenol. 2-Polyprenylphenol + NADPH + H+ + Oxygen <=> 2-Polyprenyl-6-hydroxyphenol + NADP+ + H2O (R08768, EC 1.14.13.240). Catalysed by 2-polyprenylphenol 6-hydroxylase: M634_15345.
5. 2-Polyprenyl-6-hydroxyphenol => 2-Polyprenyl-6-methoxyphenol. 2-Polyprenyl-6-hydroxyphenol + S-Adenosyl-L-methionine <=> 2-Polyprenyl-6-methoxyphenol + S-Adenosyl-L-homocysteine (R08769, EC 2.1.1.222). Catalysed by 2-polyprenyl-6-hydroxyphenyl methylase / 3-demethylubiquinone-9 3-methyltransferase: M634_11875.
6. 2-Polyprenyl-6-methoxyphenol => 2-Methoxy-6-all-trans-polyprenyl-1,4-benzoquinol. 2-Polyprenyl-6-methoxyphenol + Oxygen <=> 2-Methoxy-6-all-trans-polyprenyl-1,4-benzoquinol + H2O (R12658, EC 1.14.13.-). Catalysed by 2-octaprenyl-6-methoxyphenol hydroxylase: M634_15350.
7. 2-Methoxy-6-all-trans-polyprenyl-1,4-benzoquinol => 5-Methoxy-2-methyl-3-(all-trans-polyprenyl)benzene-1,4-diol. S-Adenosyl-L-methionine + 2-Methoxy-6-all-trans-polyprenyl-1,4-benzoquinol <=> S-Adenosyl-L-homocysteine + 5-Methoxy-2-methyl-3-(all-trans-polyprenyl)benzene-1,4-diol (R09737, EC 2.1.1.201). Catalysed by demethylmenaquinone methyltransferase / 2-methoxy-6-polyprenyl-1,4-benzoquinol methylase: ubiE.
8. 5-Methoxy-2-methyl-3-(all-trans-polyprenyl)benzene-1,4-diol => 3-Demethylubiquinol. 5-Methoxy-2-methyl-3-(all-trans-polyprenyl)benzene-1,4-diol + Reduced acceptor + Oxygen <=> 3-Demethylubiquinol + Acceptor + H2O (R12067, EC 1.14.99.60). Catalysed by 3-demethoxyubiquinol 3-hydroxylase: M634_05580.
9. 3-Demethylubiquinol => Ubiquinol. S-Adenosyl-L-methionine + 3-Demethylubiquinol <=> S-Adenosyl-L-homocysteine + Ubiquinol (R12657, EC 2.1.1.64). Catalysed by 2-polyprenyl-6-hydroxyphenyl methylase / 3-demethylubiquinone-9 3-methyltransferase: M634_11875.

Further reactions
Phylloquinone => Phylloquinol. Phylloquinone + NADH + H+ <=> Phylloquinol + NAD+ (R03816, EC 1.6.5.2). Catalysed by NAD(P)H dehydrogenase (quinone): M634_13795, M634_18135.
Links 2-Polyprenyl-3-methyl-6-methoxy-1,4-benzoquinone and 2-Polyprenyl-3-methyl-5-hydroxy-6-methoxy-1,4-benzoquinone. 2-Polyprenyl-3-methyl-6-methoxy-1,4-benzoquinone + Reduced acceptor + Oxygen <=> 2-Polyprenyl-3-methyl-5-hydroxy-6-methoxy-1,4-benzoquinone + Acceptor + H2O (R08775, EC 1.14.13.-). Catalysed by 3-demethoxyubiquinol 3-hydroxylase: M634_05580.
Menaquinone => Menaquinol. Menaquinone + H+ + NADH <=> Menaquinol + NAD+ (R02964, EC 1.6.5.2). Catalysed by NAD(P)H dehydrogenase (quinone): M634_13795, M634_18135.
3-(4-Hydroxyphenyl)pyruvate => Homogentisate. 3-(4-Hydroxyphenyl)pyruvate + Oxygen <=> Homogentisate + CO2 (R02521, EC 1.13.11.27). Catalysed by 4-hydroxyphenylpyruvate dioxygenase: M634_08645.
2-Polyprenyl-6-methoxyphenol + Oxygen <=> 2-Polyprenyl-6-methoxy-1,4-benzoquinone + H2O (R08773, EC 1.14.13.-). Catalysed by 2-octaprenyl-6-methoxyphenol hydroxylase: M634_15350.
2-Polyprenyl-6-methoxy-1,4-benzoquinone + S-Adenosyl-L-methionine <=> 2-Polyprenyl-3-methyl-6-methoxy-1,4-benzoquinone + S-Adenosyl-L-homocysteine (R08774). Catalysed by demethylmenaquinone methyltransferase / 2-methoxy-6-polyprenyl-1,4-benzoquinol methylase: ubiE.

Modules complete in this genome
Menaquinone biosynthesis, chorismate (+ polyprenyl-PP) => menaquinol (M00116)
Ubiquinone biosynthesis, prokaryotes, chorismate (+ polyprenyl-PP) => ubiquinol (M00117)
Ubiquinone biosynthesis, O2-independent, prokaryotes, chorismate (+ polyprenyl-PP) => ubiquinol (M00989)
